De Novo Triacylglycerol Biosynthesis TG(i-21:0/i-14:0/20:0) (SMP0148513)

Organism: Mus musculus
Category: Metabolite Pathway / Metabolic

Description
A triglyceride (TG, triacylglycerol, TAG, or triacylglyceride) is an ester derived from glycerol and three fatty acids. Triglycerides are the main constituents of body fat in humans and other animals, as well as vegetable fat. They are also present in the blood to enable the bidirectional transference of adipose fat and blood glucose from the liver, and are a major component of human skin oils. (Wikipedia) De novo biosynthesis of triglycerides is also known as the phosphatidic acid pathway, and it is mainly associated with the liver and adipose tissue. All membrane-localized enzymes are coloured dark green in the image. First, dihydroxyacetone phosphate (or glycerone phosphate) from glycolysis is used by the cytosolic enzyme glycerol-3-phosphate dehydrogenase [NAD(+)] to synthesize sn-glycerol 3-phosphate. Second, the mitochondrial outer membrane enzyme glycerol-3-phosphate acyltransferase esterifies an acyl-group to the sn-1 position of sn-glycerol 3-phosphate to form 1-acyl-sn-glycerol 3-phosphate (lysophosphatidic acid or LPA). The next three steps are localized to the endoplasmic reticulum membrane. The enzyme 1-acyl-sn-glycerol-3-phosphate acyltransferase converts LPA into phosphatidic acid (1,2-diacyl-sn-glycerol 3-phosphate) by esterifying an acyl-group to the sn-2 position of the glycerol backbone. Next, magnesium-dependent phosphatidate phosphatase catalyzes the conversion of phosphatidic acid into diacylglycerol. Last, the enzyme diacylglycerol O-acyltransferase synthesizes triacylglycerol from diacylglycerol and a fatty acyl-CoA.

Proteins
Glycerol-3-phosphate dehydrogenase [NAD(+)], cytoplasmic (Gpd1, P13707)

Metabolites
Coenzyme A; DG(i-21:0/i-14:0/0:0); Dihydroxyacetone phosphate; Eicosanoyl-CoA; Glycerol 3-phosphate; Hydrogen Ion; Isoheneicosanoyl-CoA; Isotetradecanoyl-CoA; LysoPA(i-21:0/0:0); NAD; NADH; PA(i-21:0/i-14:0); Phosphate; TG(i-21:0/i-14:0/20:0); Water

Reactions among these elements
1. Dihydroxyacetone phosphate + NADH => Glycerol 3-phosphate + NAD; catalysed by Glycerol-3-phosphate dehydrogenase [NAD(+)], cytoplasmic (Gpd1)
2. Isoheneicosanoyl-CoA + Glycerol 3-phosphate => Coenzyme A + LysoPA(i-21:0/0:0); catalysed by Glycerol-3-phosphate acyltransferase (Gpam)
3. LysoPA(i-21:0/0:0) + Isotetradecanoyl-CoA => Coenzyme A + PA(i-21:0/i-14:0); catalysed by 1-Acyl-sn-glycerol-3-phosphate acyltransferase (Agpat2)
4. PA(i-21:0/i-14:0) + Water => DG(i-21:0/i-14:0/0:0) + Phosphate; catalysed by Phosphatidate phosphatase (Lpin1)
5. DG(i-21:0/i-14:0/0:0) + Eicosanoyl-CoA => TG(i-21:0/i-14:0/20:0) + Coenzyme A; catalysed by Diacylglycerol O-acyltransferase

References
PMID 3027100, PMID 3755721, PMID 3015943, PMID 1721057, PMID 16682971, PMID 16141072, PMID 9299423, PMID 14656967, PMID 15367102, PMID 11792863, PMID 11138012, PMID 9789033